Cardiolipin Biosynthesis CL(15:0/16:1(9Z)/16:1(9Z)/18:2(9Z,12Z)) (SMP0097864, PW098887)

Organism: Drosophila melanogaster
Category: Metabolite Pathway / Metabolic

Steps
1. NADH + Dihydroxyacetone phosphate + Hydrogen Ion => NAD + Glycerol 3-phosphate; catalysed by Glycerol-3-phosphate dehydrogenase [NAD(+)], cytoplasmic (Gpdh)
2. Pentadecanoyl-CoA + Glycerol 3-phosphate => Coenzyme A + LPA(15:0/0:0); catalysed by BcDNA.GH07066 (mino)
3. LPA(15:0/0:0) + Palmitoleyl-CoA => Coenzyme A + PA(15:0/16:1(9Z)); catalysed by 1-acyl-sn-glycerol-3-phosphate acyltransferase (Agpat1)
4. Transport: PA(15:0/16:1(9Z)) [Mitochondrial Outer Membrane] => PA(15:0/16:1(9Z)) [Mitochondrial Inner Membrane]
5. Cytidine triphosphate + PA(15:0/16:1(9Z)) => CDP-DG(15:0/16:1(9Z)) + Pyrophosphate; catalysed by Phosphatidate cytidylyltransferase (CdsA-RA); EC 2.7.7.41
6. CDP-DG(15:0/16:1(9Z)) + Glycerol 3-phosphate => Cytidine monophosphate + PGP(15:0/16:1(9Z)); catalysed by CDP-diacylglycerol--glycerol-3-phosphate 3-phosphatidyltransferase (PL D); EC 2.7.8.5
7. Water + PGP(15:0/16:1(9Z)) => PG(15:0/16:1(9Z)) + Phosphate; catalysed by Phosphatidylglycerophosphatase and protein-tyrosine phosphatase 1 (PTPMT1)
8. PG(15:0/16:1(9Z)) + CDP-DG(16:1(9Z)/18:2(9Z,12Z)) => Cytidine monophosphate + CL(15:0/16:1(9Z)/16:1(9Z)/18:2(9Z,12Z)); catalysed by Probable cardiolipin synthase (CMP-forming) (CLS)

Linked pathways
Glycolysis via Dihydroxyacetone phosphate

Proteins
Phosphatidate cytidylyltransferase (CdsA-RA, B6IDT4); BcDNA.GH07066 (mino, Q9Y137); 1-acyl-sn-glycerol-3-phosphate acyltransferase (Agpat1, Q9VYJ4); Glycerol-3-phosphate dehydrogenase [NAD(+)], cytoplasmic (Gpdh, Q9VML0); CDP-diacylglycerol--glycerol-3-phosphate 3-phosphatidyltransferase (PL D, Q9VE36); Phosphatidylglycerophosphatase and protein-tyrosine phosphatase 1 (PTPMT1, Q9VCI6); Probable cardiolipin synthase (CMP-forming) (CLS, Q9VBN4)

Metabolites
CDP-DG(15:0/16:1(9Z)); CDP-DG(16:1(9Z)/18:2(9Z,12Z)); CL(15:0/16:1(9Z)/16:1(9Z)/18:2(9Z,12Z)); Coenzyme A; Cytidine monophosphate; Cytidine triphosphate; Dihydroxyacetone phosphate; Glycerol 3-phosphate; Hydrogen Ion; LPA(15:0/0:0); NAD; NADH; PA(15:0/16:1(9Z)); PG(15:0/16:1(9Z)); PGP(15:0/16:1(9Z)); Palmitoleyl-CoA; Pentadecanoyl-CoA; Phosphate; Pyrophosphate; Water

Description
Cardiolipin (CL) is an important component of the inner mitochondrial membrane where it constitutes about 20% of the total lipid composition. It is essential for the optimal function of numerous enzymes that are involved in mitochondrial energy metabolism (Wikipedia). Cardiolipin biosynthesis occurs mainly in the mitochondria, but there also exists an alternative synthesis route for CDP-diacylglycerol that takes place in the endoplasmic reticulum. This second route may supplement this pathway. All membrane-localized enzymes are coloured dark green in the image. First, dihydroxyacetone phosphate (or glycerone phosphate) from glycolysis is used by the cytosolic enzyme glycerol-3-phosphate dehydrogenase [NAD(+)] to synthesize sn-glycerol 3-phosphate. Second, the mitochondrial outer membrane enzyme glycerol-3-phosphate acyltransferase esterifies an acyl-group to the sn-1 position of sn-glycerol 3-phosphate to form 1-acyl-sn-glycerol 3-phosphate (lysophosphatidic acid or LPA). Third, the enzyme 1-acyl-sn-glycerol-3-phosphate acyltransferase converts LPA into phosphatidic acid (PA or 1,2-diacyl-sn-glycerol 3-phosphate) by esterifying an acyl-group to the sn-2 position of the glycerol backbone. PA is then transferred to the inner mitochondrial membrane to continue cardiolipin synthesis. Fourth, magnesium-dependent phosphatidate cytidylyltransferase catalyzes the conversion of PA into CDP-diacylglycerol. Fifth, CDP-diacylglycerol--glycerol-3-phosphate 3-phosphatidyltransferase synthesizes phosphatidylglycerophosphate (PGP). Sixth, phosphatidylglycerophosphatase and protein-tyrosine phosphatase dephosphorylates PGP to form phosphatidylglycerol (PG). Last, cardiolipin synthase catalyzes the synthesis of cardiolipin by transferring a phosphatidyl group from a second CDP-diacylglycerol to PG. It requires a divalent metal cation cofactor.

References
PMID 21676256, PMID 22409430, PMID 21985965, PMID 10731132, PMID 12537568, PMID 12537572